AGORA2 Salmonella enterica subsp enterica serovar Newport str Levine 15: Tetrahydrobiopterin metabolism
Organism: Salmonella enterica subsp enterica serovar Newport str Levine 15
3 reactions and 2 genes.

- 6,7-dihydrobiopterin + H+ + NADH → NAD+ + 5,6,7,8-tetrahydrobiopterin in the cytosol. 6, 7-Dihydropteridine Reductase (EC 1.5.1.34), encoded by SEENLE15_RS17880.
- GTP + H2O → 7,8-dihydroneopterin 3-triphosphate(4-) + Formate + H+ in the cytosol. GTP Cyclohydrolase I (EC 3.5.4.16), encoded by 930779.3.1251_1.peg.
- 6,7-dihydrobiopterin + H+ + NADPH → NADP+ + 5,6,7,8-tetrahydrobiopterin in the cytosol. NADPH:6, 7-Dihydropteridine Oxidoreductase Ec:1.5.1.34, encoded by SEENLE15_RS17880.

Genes: SEENLE15_RS17880, 930779.3.1251_1.peg